AGORA 1.03 Enterobacter hormaechei YT3: Glycine, serine, alanine, and threonine metabolism
Organism: Enterobacter hormaechei YT3
23 reactions and 33 genes.

1. Aminoacetone:Oxygen Oxidoreductase (Deaminating) (Flavin-Containing) (AACTOOR), EC 1.4.3.21, 1.4.3.4, 1.4.3.6
   ammonioacetone + Water + O2 → Hydrogen peroxide + methylglyoxal + Ammonium  (cytosol)
   Genes: g.31510.CDS.2864

2. aspartate kinase, irreversible (ASPKi)
   L-aspartate(1-) + ATP → 4-Phospho-L-aspartate + ADP  (cytosol)
   Genes: (g.31510.CDS.1432 or g.31510.CDS.483 or g.31510.CDS.3898) or g.31510.CDS.3328

3. aspartate-semialdehyde dehydrogenase (ASAD), EC 1.2.1.11
   L-Aspartate 4-semialdehyde + Nicotinamide adenine dinucleotide phosphate + hydrogenphosphate ⇌ 4-Phospho-L-aspartate + proton + Nicotinamide adenine dinucleotide phosphate - reduced  (cytosol)
   Genes: (g.31510.CDS.3662 or g.31510.CDS.1699) or (g.31510.CDS.3662 or g.31510.CDS.1699)

4. choline dehydrogenase (CHOLD), EC 1.1.1, 1.1.1.1
   Choline + Nicotinamide adenine dinucleotide → betaine aldehyde + proton + Nicotinamide adenine dinucleotide - reduced  (cytosol)
   Genes: g.31510.CDS.382 or (g.31510.CDS.1958 or g.31510.CDS.1183 or g.31510.CDS.3466 or g.31510.CDS.2007)

5. betaine-aldehyde dehydrogenase (BETALDHx), EC 1.2.1.8
   betaine aldehyde + Water + Nicotinamide adenine dinucleotide → glycine betaine + 2 proton + Nicotinamide adenine dinucleotide - reduced  (cytosol)
   Genes: g.31510.CDS.881

6. betaine-aldehyde dehydrogenase (BETALDHy), EC 1.2.1.8
   betaine aldehyde + Water + Nicotinamide adenine dinucleotide phosphate → glycine betaine + 2 proton + Nicotinamide adenine dinucleotide phosphate - reduced  (cytosol)
   Genes: g.31510.CDS.881

7. homoserine dehydrogenase (NADH) (HSDx)
   L-homoserine + Nicotinamide adenine dinucleotide ⇌ L-Aspartate 4-semialdehyde + proton + Nicotinamide adenine dinucleotide - reduced  (cytosol)
   Genes: (g.31510.CDS.483 or g.31510.CDS.3898) or (g.31510.CDS.3898 or g.31510.CDS.483)

8. homoserine dehydrogenase (NADPH) (HSDy), EC 1.1.1.3
   L-homoserine + Nicotinamide adenine dinucleotide phosphate ⇌ L-Aspartate 4-semialdehyde + proton + Nicotinamide adenine dinucleotide phosphate - reduced  (cytosol)
   Genes: (g.31510.CDS.3898 or g.31510.CDS.483) or (g.31510.CDS.483 or g.31510.CDS.3898)

9. homoserine kinase (HSK), EC 2.7.1.39
   ATP + L-homoserine → ADP + proton + O-phosphonato-L-homoserine(2-)  (cytosol)
   Genes: g.31510.CDS.316

10. Threonine Synthase (THRS), EC 4.2.3.1
   Water + O-phosphonato-L-homoserine(2-) → hydrogenphosphate + L-threonine  (cytosol)
   Genes: g.31510.CDS.331

11. Threonine aldolase (THRAi)
   L-threonine → acetaldehyde + Glycine  (cytosol)
   Genes: g.31510.CDS.3517

12. glycine-cleavage complex (GCCa), EC 1.4.4.2
   Glycine + proton + Lipoylprotein → S-Aminomethyldihydrolipoylprotein + carbon dioxide  (cytosol)
   Genes: g.31510.CDS.3793

13. glycine cleavage complex (GCCb), EC 2.1.2.10
   S-Aminomethyldihydrolipoylprotein + 5,6,7,8-Tetrahydrofolate → Dihydrolipolprotein + 5,10-Methylenetetrahydrofolate + Ammonium  (cytosol)
   Genes: (g.31510.CDS.3876 and g.31510.CDS.3488) or g.31510.CDS.1205

14. glycine-cleavage complex (GCCc), EC 1.8.1.4
   Dihydrolipolprotein + Nicotinamide adenine dinucleotide → proton + Lipoylprotein + Nicotinamide adenine dinucleotide - reduced  (cytosol)
   Genes: g.31510.CDS.814 or (g.31510.CDS.3876 and g.31510.CDS.3793) or (unknown gene and g.31510.CDS.3876 and unknown gene)

15. Glycine Hydroxymethyltransferase, Reversible (GHMT2r), EC 2.1.2.1
   L-serine + 5,6,7,8-Tetrahydrofolate ⇌ Glycine + Water + 5,10-Methylenetetrahydrofolate  (cytosol)
   Genes: g.31510.CDS.4413 or g.31510.CDS.3858

16. glycine C-acetyltransferase (GLYAT), EC 2.3.1.29, 2.3.1.37
   Acetyl-CoA + Glycine ⇌ L-2-amino-3-oxobutanoic acid + Coenzyme A  (cytosol)
   Genes: g.31510.CDS.1881

17. L-threonine dehydrogenase (THRD), EC 1.1.1.103
   Nicotinamide adenine dinucleotide + L-threonine → L-2-amino-3-oxobutanoic acid + proton + Nicotinamide adenine dinucleotide - reduced  (cytosol)
   Genes: g.31510.CDS.1742 or g.31510.CDS.1742

18. L-Threonine Deaminase (THRD_L), EC 4.3.1.19
   L-threonine → 2-Oxobutanoate + Ammonium  (cytosol)
   Genes: g.31510.CDS.2995 or g.31510.CDS.3527

19. 3-Phospho-D-glycerateNAD+ 2-oxidoreductase (PGCDr)
   3-Phospho-D-glycerate + Nicotinamide adenine dinucleotide ⇌ 3-phosphonatooxypyruvate(3-) + proton + Nicotinamide adenine dinucleotide - reduced  (cytosol)
   Genes: g.31510.CDS.2972

20. Phosphoserine Transaminase (PSERT), EC 2.6.1.52
   3-phosphonatooxypyruvate(3-) + L-glutamate(1-) → 2-Oxoglutarate + O-Phospho-L-serine  (cytosol)
   Genes: g.31510.CDS.3835

21. Phosphoserine Phosphatase (L-Serine) (PSP_L), EC 3.1.3.3
   Water + O-Phospho-L-serine → hydrogenphosphate + L-serine  (cytosol)
   Genes: g.31510.CDS.2938 or g.31510.CDS.493

22. L-Serine hydro-lyase (adding homocysteine) (CYSTS2)
   Hydrogen sulfide + L-serine → L-cysteine + Water  (cytosol)
   Genes: g.31510.CDS.2814

23. d_Serine deaminase (SERD_D), EC 4.3.1.18
   D-serine → Ammonium + pyruvate  (cytosol)
   Genes: g.31510.CDS.1520

Genes: g.31510.CDS.2864, g.31510.CDS.3662, g.31510.CDS.1699, g.31510.CDS.1432, g.31510.CDS.483, g.31510.CDS.3898, g.31510.CDS.3328, g.31510.CDS.881, g.31510.CDS.382, g.31510.CDS.1958, g.31510.CDS.1183, g.31510.CDS.3466, g.31510.CDS.2007, g.31510.CDS.2814, g.31510.CDS.3793, g.31510.CDS.3876, g.31510.CDS.3488, g.31510.CDS.1205, g.31510.CDS.814, g.31510.CDS.4413, g.31510.CDS.3858, g.31510.CDS.1881, g.31510.CDS.316, g.31510.CDS.2972, g.31510.CDS.3835, g.31510.CDS.2938, g.31510.CDS.493, g.31510.CDS.1520, g.31510.CDS.3517, g.31510.CDS.1742, g.31510.CDS.2995, g.31510.CDS.3527, g.31510.CDS.331